# Glycolysis / Gluconeogenesis - Salmonella enterica subsp. enterica serovar Agona 24249
KEGG pathway sens00010
Organism: Salmonella enterica subsp. enterica serovar Agona 24249 (Prokaryotes > Bacteria > Enterobacteria > Salmonella)
The steps and any description are KEGG's general ones. This genome's genes are matched to them by orthology.
Class: Metabolism > Carbohydrate metabolism

Glycolysis (Embden-Meyerhof pathway), glucose => pyruvate (module M00001, complete in this genome)
1) alpha-D-Glucose => alpha-D-Glucose 6-phosphate. ATP + alpha-D-Glucose <=> ADP + alpha-D-Glucose 6-phosphate (R01786, EC 2.7.1.2). Catalysed by glucokinase: glk (Q786_11870).
2) alpha-D-Glucose 6-phosphate <=> D-Fructose 6-phosphate (R13199, EC 5.3.1.9). Catalysed by glucose-6-phosphate isomerase: pgi (Q786_20710).
3) D-Fructose 6-phosphate => D-Fructose 1,6-bisphosphate. ATP + D-Fructose 6-phosphate <=> ADP + D-Fructose 1,6-bisphosphate (R00756, EC 2.7.1.11). Catalysed by 6-phosphofructokinase 1: Q786_19950; 6-phosphofructokinase 2: Q786_08625.
4) D-Fructose 1,6-bisphosphate <=> Glycerone phosphate + D-Glyceraldehyde 3-phosphate (R01068, EC 4.1.2.13). Catalysed by fructose-bisphosphate aldolase, class II: Q786_14860; fructose-bisphosphate aldolase, class I: Q786_10620.
5) Glycerone phosphate <=> D-Glyceraldehyde 3-phosphate. D-Glyceraldehyde 3-phosphate <=> Glycerone phosphate (R01015, EC 5.3.1.1). Catalysed by triosephosphate isomerase (TIM): Q786_20035.
6) D-Glyceraldehyde 3-phosphate <=> 3-Phospho-D-glyceroyl phosphate. D-Glyceraldehyde 3-phosphate + Orthophosphate + NAD+ <=> 3-Phospho-D-glyceroyl phosphate + NADH + H+ (R01061, EC 1.2.1.12). Catalysed by glyceraldehyde 3-phosphate dehydrogenase (phosphorylating): Q786_08805, Q786_09915.
7) 3-Phospho-D-glyceroyl phosphate <=> 3-Phospho-D-glycerate. ATP + 3-Phospho-D-glycerate <=> ADP + 3-Phospho-D-glyceroyl phosphate (R01512, EC 2.7.2.3). Catalysed by phosphoglycerate kinase: Q786_14865.
8) 3-Phospho-D-glycerate <=> 2-Phospho-D-glycerate. 2-Phospho-D-glycerate <=> 3-Phospho-D-glycerate (R01518, EC 5.4.2.11, 5.4.2.12). Catalysed by 2,3-bisphosphoglycerate-dependent phosphoglycerate mutase: gpmA (Q786_03745); 2,3-bisphosphoglycerate-independent phosphoglycerate mutase: Q786_18110; 2,3-bisphosphoglycerate-dependent phosphoglycerate mutase: Q786_22705.
9) 2-Phospho-D-glycerate <=> Phosphoenolpyruvate. 2-Phospho-D-glycerate <=> Phosphoenolpyruvate + H2O (R00658, EC 4.2.1.11). Catalysed by enolase 1/2/3: eno (Q786_14230).
10) Phosphoenolpyruvate => Pyruvate. ATP + Pyruvate <=> ADP + Phosphoenolpyruvate (R00200, EC 2.7.1.40). Catalysed by pyruvate kinase: Q786_05760, Q786_08365.

Gluconeogenesis, oxaloacetate => fructose-6P (module M00003, complete in this genome)
1) Oxaloacetate => Phosphoenolpyruvate. ATP + Oxaloacetate <=> ADP + Phosphoenolpyruvate + CO2 (R00341, EC 4.1.1.49). Catalysed by phosphoenolpyruvate carboxykinase (ATP): Q786_17085.
2) Phosphoenolpyruvate <=> 2-Phospho-D-glycerate. Reaction R00658 (eno), as in step 9 of module M00001.
3) 2-Phospho-D-glycerate <=> 3-Phospho-D-glycerate. Reaction R01518 (gpmA, Q786_18110, Q786_22705), as in step 8 of module M00001.
4) 3-Phospho-D-glycerate <=> 3-Phospho-D-glyceroyl phosphate. Reaction R01512 (Q786_14865), as in step 7 of module M00001.
5) 3-Phospho-D-glyceroyl phosphate <=> D-Glyceraldehyde 3-phosphate. Reaction R01061 (Q786_08805, Q786_09915), as in step 6 of module M00001.
6) D-Glyceraldehyde 3-phosphate <=> Glycerone phosphate. Reaction R01015 (Q786_20035), as in step 5 of module M00001.
7) Glycerone phosphate + D-Glyceraldehyde 3-phosphate <=> D-Fructose 1,6-bisphosphate. Reaction R01068 (Q786_14860, Q786_10620), as in step 4 of module M00001.
8) D-Fructose 1,6-bisphosphate => D-Fructose 6-phosphate. D-Fructose 1,6-bisphosphate + H2O <=> D-Fructose 6-phosphate + Orthophosphate (R00762, EC 3.1.3.11). Catalysed by fructose-1,6-bisphosphatase II: Q786_20055; fructose-1,6-bisphosphatase I: Q786_21750.

Pyruvate oxidation, pyruvate => acetyl-CoA (module M00307, complete in this genome)
1) Pyruvate + Thiamin diphosphate => 2-(alpha-Hydroxyethyl)thiamine diphosphate. Pyruvate + Thiamin diphosphate <=> 2-(alpha-Hydroxyethyl)thiamine diphosphate + CO2 (R00014, EC 1.2.4.1). Catalysed by pyruvate dehydrogenase E1 component: aceE (Q786_00770).
2) 2-(alpha-Hydroxyethyl)thiamine diphosphate + Enzyme N6-(lipoyl)lysine <=> [Dihydrolipoyllysine-residue acetyltransferase] S-acetyldihydrolipoyllysine + Thiamin diphosphate (R03270, EC 1.2.4.1). Catalysed by pyruvate dehydrogenase E1 component: aceE.
3) [Dihydrolipoyllysine-residue acetyltransferase] S-acetyldihydrolipoyllysine <=> Acetyl-CoA + Enzyme N6-(dihydrolipoyl)lysine. Acetyl-CoA + Enzyme N6-(dihydrolipoyl)lysine <=> CoA + [Dihydrolipoyllysine-residue acetyltransferase] S-acetyldihydrolipoyllysine (R02569, EC 2.3.1.12). Catalysed by pyruvate dehydrogenase E2 component (dihydrolipoyllysine-residue acetyltransferase): aceF (Q786_00775).
Alternative to steps 1-3: Pyruvate => Acetyl-CoA. Pyruvate + CoA + NAD+ <=> Acetyl-CoA + CO2 + NADH + H+ (R00209, EC 1.2.1.104). Catalysed by pyruvate dehydrogenase E1 component: aceE; dihydrolipoyl dehydrogenase: Q786_00780; pyruvate dehydrogenase E2 component (dihydrolipoyllysine-residue acetyltransferase): aceF. Alternatively: 2 Reduced ferredoxin + Acetyl-CoA + CO2 + 2 H+ <=> 2 Oxidized ferredoxin + Pyruvate + CoA (R01196, EC 1.2.7.1). Catalysed by pyruvate-ferredoxin/flavodoxin oxidoreductase: Q786_06950. Alternatively: Pyruvate + CoA + Oxidized flavodoxin <=> Acetyl-CoA + CO2 + Reduced flavodoxin (R10866, EC 1.2.8.1). Catalysed by pyruvate-ferredoxin/flavodoxin oxidoreductase: Q786_06950.
4) Enzyme N6-(dihydrolipoyl)lysine <=> Enzyme N6-(lipoyl)lysine. Enzyme N6-(dihydrolipoyl)lysine + NAD+ <=> Enzyme N6-(lipoyl)lysine + NADH + H+ (R07618, EC 1.8.1.4). Catalysed by dihydrolipoyl dehydrogenase: Q786_00780.

Further reactions
alpha-D-Glucose <=> beta-D-Glucose (R01602, EC 5.1.3.3). Catalysed by aldose 1-epimerase: galM (Q786_03750), Q786_19705.
beta-D-Glucose => beta-D-Glucose 6-phosphate. ATP + beta-D-Glucose <=> ADP + beta-D-Glucose 6-phosphate (R01600, EC 2.7.1.2). Catalysed by glucokinase: glk.
alpha-D-Glucose 6-phosphate <=> beta-D-Glucose 6-phosphate (R02739, EC 5.1.3.15, 5.3.1.9). Catalysed by glucose-6-phosphate 1-epimerase: Q786_08810; glucose-6-phosphate isomerase: pgi.
alpha-D-Glucose 6-phosphate <=> beta-D-Fructose 6-phosphate (R02740, EC 5.3.1.9). Catalysed by glucose-6-phosphate isomerase: pgi.
Pyruvate <=> Phosphoenolpyruvate. ATP + Pyruvate + H2O <=> AMP + Phosphoenolpyruvate + Orthophosphate (R00199, EC 2.7.9.2). Catalysed by pyruvate, water dikinase: Q786_08505.
Acetate => Acetyl-CoA. ATP + Acetate + CoA <=> AMP + Diphosphate + Acetyl-CoA (R00235, EC 6.2.1.1). Catalysed by acetyl-CoA synthetase: Q786_20985.
Acetaldehyde <=> Acetate. Acetaldehyde + NADP+ + H2O <=> Acetate + NADPH + H+ (R00711, EC 1.2.1.-). Catalysed by aldehyde dehydrogenase: Q786_17980.
Ethanol <=> Acetaldehyde. Ethanol + NADP+ <=> Acetaldehyde + NADPH + H+ (R00746, EC 1.1.1.2). Catalysed by alcohol/geraniol dehydrogenase (NADP+): Q786_22100.
Ethanol <=> Acetaldehyde. Ethanol + NAD+ <=> Acetaldehyde + NADH + H+ (R00754, EC 1.1.1.1). Catalysed by alcohol dehydrogenase: Q786_19855; S-(hydroxymethyl)glutathione dehydrogenase / alcohol dehydrogenase: Q786_07070; alcohol dehydrogenase: Q786_12165; acetaldehyde dehydrogenase / alcohol dehydrogenase: Q786_06445; alcohol dehydrogenase, propanol-preferring: adhP (Q786_07390).
D-Glucose 1-phosphate => alpha-D-Glucose. D-Glucose 1-phosphate + H2O <=> alpha-D-Glucose + Orthophosphate (R00947, EC 3.1.3.10). Catalysed by glucose-1-phosphatase: Q786_04995; glucose-1-phosphatase: Q786_19735.
D-Glucose 1-phosphate <=> alpha-D-Glucose 6-phosphate (R00959, EC 5.4.2.2). Catalysed by phosphoglucomutase: Q786_03435.
D-Glucose => alpha-D-Glucose 6-phosphate. Protein N(pi)-phospho-L-histidine + D-Glucose <=> Protein histidine + alpha-D-Glucose 6-phosphate (R02738, EC 2.7.1.199). Catalysed by sugar PTS system EIIA component: Q786_12025; glucose PTS system EIICB or EIICBA component: Q786_09245.
Salicin => Salicin 6-phosphate. Protein N(pi)-phospho-L-histidine + Salicin <=> Protein histidine + Salicin 6-phosphate (R04394, EC 2.7.1.-). Catalysed by sugar PTS system EIIA component: Q786_12025.
Salicin 6-phosphate => beta-D-Glucose 6-phosphate. Salicin 6-phosphate + H2O <=> Salicyl alcohol + beta-D-Glucose 6-phosphate (R05134, EC 3.2.1.86). Catalysed by 6-phospho-beta-glucosidase: Q786_08675; 6-phospho-beta-glucosidase: Q786_14770, Q786_18500.
Arbutin => Arbutin 6-phosphate. Protein N(pi)-phospho-L-histidine + Arbutin <=> Protein histidine + Arbutin 6-phosphate (R05132, EC 2.7.1.-). Catalysed by sugar PTS system EIIA component: Q786_12025.
Arbutin 6-phosphate => beta-D-Glucose 6-phosphate. Arbutin 6-phosphate + H2O <=> Hydroquinone + beta-D-Glucose 6-phosphate (R05133, EC 3.2.1.86). Catalysed by 6-phospho-beta-glucosidase: Q786_08675; 6-phospho-beta-glucosidase: Q786_14770, Q786_18500.

Modules complete in this genome
Glycolysis, core module involving three-carbon compounds (M00002)
Gluconeogenesis, oxaloacetate => fructose-6P (M00003)
Glycolysis (Embden-Meyerhof pathway), glucose => pyruvate (M00001)
Pyruvate oxidation, pyruvate => acetyl-CoA (M00307)
